EXCHANGE/DEMAND/SINK in an organism or community that the file does not name
Subsystem of AUG15_reduced_model_CF_WT_P4_Bio141 (LewisLabUCSD/iCHO3K), a genome-scale metabolic model of an organism or community that the file does not name. It holds 83 reactions and 33 genes.

reaction | equation | compartment | EC | gene rule | PMID
STRDNCCOAtxc: fatty acid intracellular transport | atp c10h12n5o13p3 [cytosol] + h2o [cytosol] + stearidonyl coenzyme a [cytosol] <=> H+ [cytosol] + phosphate [cytosol] + adp c10h12n5o10p2 [cytosol] + stearidonyl coenzyme a [peroxisome] | several | - | Abcd1 | -
2MB2COAc: transport of 2-methylcrotonoyl-CoA into cytosol | trans-2-methylbut-2-enoyl-coa [mitochondrion] <=> trans-2-methylbut-2-enoyl-coa [cytosol] | several | - | Dbi | -
C51CPT1: production of tiglylcarnitine | l-carnitine + trans-2-methylbut-2-enoyl-coa <=> CoA + tiglyl carnitine; (e)-2-methylbut-2-enoyl carnitin | cytosol | - | Cpt1c or Cpt1a or Cpt1b | -
TIGCRNe: transport of tiglyl carnitine into the extra cellular fluid | tiglyl carnitine; (e)-2-methylbut-2-enoyl carnitin [cytosol] => tiglyl carnitine; (e)-2-methylbut-2-enoyl carnitin [extracellular space] | several | - | - | -
3HBCOARc: transport of (R)-3-hydroxybutanoyl-CoA into cytosol | (r)-3-hydroxybutanoyl-coa(4-) [mitochondrion] <=> (r)-3-hydroxybutanoyl-coa(4-) [cytosol] | several | - | Dbi | -
C4OHc: production of 3-hydroxybytyryl carnitinec | l-carnitine + (r)-3-hydroxybutanoyl-coa(4-) <=> CoA + 3-hydroxy butyryl carnitine | cytosol | - | Cpt1c or Cpt1a or Cpt1b | -
BCRNe: transport of 3-hydroxy butyryl carnitine into extra cellular space | 3-hydroxy butyryl carnitine [cytosol] => 3-hydroxy butyryl carnitine [extracellular space] | several | - | - | -
ADPCOACROT: production of adipoyl carnitine | l-carnitine + adipoyl-coa; 5-carboxypentanoyl-coa <=> CoA + adipoyl carnitine; 5-carboxypentanoyl carnitine | peroxisome | - | Crot | -
C6DCCACT: transport of adipoyl carnitine into cytosol | adipoyl carnitine; 5-carboxypentanoyl carnitine [peroxisome] <=> adipoyl carnitine; 5-carboxypentanoyl carnitine [cytosol] | several | - | Slc25a20 | -
C6DCc: production of adipoylcarnitine | l-carnitine + adipoyl-coa; 5-carboxypentanoyl-coa <=> CoA + adipoyl carnitine; 5-carboxypentanoyl carnitine | cytosol | - | Cpt1c or Cpt1a or Cpt1b | -
ADPCOAPTE: thioesterification of adipoyl coA for release into cytosol | h2o + adipoyl-coa; 5-carboxypentanoyl-coa => H+ + CoA + adipic acid; hexane-1,6-dioic acid | peroxisome | - | LOC100761464 | -
ADPACTD: transport into cytosol (diffusion) | adipic acid; hexane-1,6-dioic acid [peroxisome] <=> adipic acid; hexane-1,6-dioic acid [cytosol] | several | - | - | -
ADPACDAc: activation of adipic acid for formation of adipoyl carnitine | atp c10h12n5o13p3 + CoA + adipic acid; hexane-1,6-dioic acid => amp c10h12n5o7p + diphosphate + adipoyl-coa; 5-carboxypentanoyl-coa | cytosol | - | - | -
ALAyLATthc: transport of Alanine by y+LAT1 or y+LAT2 with co-transporter of h in small intestine and kidney | l-argininium(1+) [cytosol] + H+ [extracellular space] + l-alanine [extracellular space] => H+ [cytosol] + l-alanine [cytosol] + l-argininium(1+) [extracellular space] | several | - | (Slc3a2 and Slc7a6) or (Slc3a2 and Slc7a7) | -
ARACHFATPc: Uptake of arachidate by the enterocytes | atp c10h12n5o13p3 [cytosol] + CoA [cytosol] + arachidic acid [extracellular space] => amp c10h12n5o7p [cytosol] + diphosphate [cytosol] + arachidyl coenzyme a [cytosol] | several | - | Slc27a1 or Slc27a2 or Slc27a3 or Slc27a4 | -
C2tcx: transport of acetylcarnitine from peroxisomes to cytosol | o acetylcarnitine c9h17no4 [peroxisome] <=> o acetylcarnitine c9h17no4 [cytosol] | several | - | Slc25a20 | -
C30CPT1: production of propionylcarnitine | propanoyl-coa + l-carnitine <=> CoA + propionyl-carnitine | cytosol | - | Cpt1a or Cpt1b or Cpt1c | -
C40CPT1: production of butyrylcarnitine | l-carnitine + butanoyl-coa <=> CoA + butyryl carnitine | cytosol | - | Cpt1a or Cpt1b or Cpt1c | -
C4tmc: transport of bytyrylcarnitine into mitochondrial matrix | butyryl carnitine [cytosol] => butyryl carnitine [mitochondrion] | several | - | Slc25a20 | -
C4CRNCPT2: transport of butyryl carnitine in the mitochondrial matrix for final hydrolysis | CoA + butyryl carnitine => l-carnitine + butanoyl-coa | mitochondrion | - | Cpt2 | -
C80CPT1: production of octanoylcarnitine | l-carnitine + octenoyl coenzyme a <=> CoA + octanoyl carnitine | cytosol | - | Cpt1c or Cpt1a or Cpt1b | -
C9BRxtc: transport of dimethylnonanoylcarnitine from peroxisomes to cytosol | 4,8 dimethylnonanoyl carnitine [peroxisome] => 4,8 dimethylnonanoyl carnitine [cytosol] | several | - | Slc25a20 | -
CHOLESTTDe: CHOLESTTDe vesicular transport | chsterol c [cytosol] <=> chsterol c [extracellular space] | several | - | - | -
DOCOSACT: activation of docosanoic acid for transport | atp c10h12n5o13p3 + CoA + behenate, docosanoate => amp c10h12n5o7p + diphosphate + docosanoyl coenzyme a | cytosol | - | Slc27a1 or Slc27a2 or Slc27a3 or Slc27a4 or Slc27a6 or Acsbg2 or LOC100773414 or Acsbg1 | -
GLNyLATthc: transport of Glutamine by y+LAT1 or y+LAT2 with co-transporter of h in small intestine and kidney | l-argininium(1+) [cytosol] + H+ [extracellular space] + l-glutamine [extracellular space] => H+ [cytosol] + l-glutamine [cytosol] + l-argininium(1+) [extracellular space] | several | - | (Slc3a2 and Slc7a6) or (Slc3a2 and Slc7a7) | -
HDCACBP: transport of (S)-3-Hydroxydecanoyl-CoA from mitochondria into the cytosol | (s)-3-hydroxydecanoyl-coa [mitochondrion] <=> (s)-3-hydroxydecanoyl-coa [cytosol] | several | - | Dbi | -
C10OHc: production of 3-OHdecanoylcarnitinec | l-carnitine + (s)-3-hydroxydecanoyl-coa <=> CoA + 3-hydroxydecanoylcarnitine | cytosol | - | Cpt1c or Cpt1a or Cpt1b | -
DECCRNe: transport of 3-hydroxydecanoyl carnitine into extra cellular space | 3-hydroxydecanoylcarnitine [cytosol] => 3-hydroxydecanoylcarnitine [extracellular space] | several | - | - | -
HDDACBP: transport of (S)-3-Hydroxydodecanoyl-CoA from mitochondria into the cytosol | (s)-3-hydroxydodecanoyl-coa [mitochondrion] <=> (s)-3-hydroxydodecanoyl-coa [cytosol] | several | - | Dbi | -
C12OHc: production of 3-OHdodecanoylcarnitinec | l-carnitine + (s)-3-hydroxydodecanoyl-coa <=> CoA + 3-hydroxydodecanoylcarnitine | cytosol | - | Cpt1c or Cpt1a or Cpt1b | -
DDCRNe: transport of 3-hydroxydodecanoyl carnitine into extra cellular space | 3-hydroxydodecanoylcarnitine [cytosol] => 3-hydroxydodecanoylcarnitine [extracellular space] | several | - | - | -
HDECAACBP: transport of 3-hydroxyhexadecanoylcoa from mitochondria into the cytosol | 3-hydroxyhexadecanoylcoa [mitochondrion] <=> 3-hydroxyhexadecanoylcoa [cytosol] | several | - | Dbi | -
C16OHc: production of 3-hydroxyhexadecanoylcarnitinec | l-carnitine + 3-hydroxyhexadecanoylcoa <=> CoA + 3-hydroxyhexadecanoylcarnitine | cytosol | - | Cpt1a or Cpt1b or Cpt1c | -
HEXDCRNe: transport of 3-hydroxyhexadecanoyl carnitine into extra cellular space | 3-hydroxyhexadecanoylcarnitine [cytosol] => 3-hydroxyhexadecanoylcarnitine [extracellular space] | several | - | - | -
HISyLATtc: Transport of L-Histidine by y+LAT1 or y+LAT2 transporters in small intestine and kidney | l-argininium(1+) [cytosol] + sodium [extracellular space] + l-histidine [extracellular space] => l-histidine [cytosol] + sodium [cytosol] + l-argininium(1+) [extracellular space] | several | - | (Slc3a2 and Slc7a6) or (Slc7a7 and Slc3a2) | -
HISyLATthc: Transport of Histidine by y+LAT1 or y+LAT2 with co-transporter of h in small intestine and kidney | l-argininium(1+) [cytosol] + H+ [extracellular space] + l-histidine [extracellular space] => H+ [cytosol] + l-histidine [cytosol] + l-argininium(1+) [extracellular space] | several | - | (Slc3a2 and Slc7a6) or (Slc7a7 and Slc3a2) | -
HTDCACBP: transport of (S)-3-Hydroxytetradecanoyl-CoA from mitochondria into the cytosol | (s)-3-hydroxytetradecanoyl-coa [mitochondrion] <=> (s)-3-hydroxytetradecanoyl-coa [cytosol] | several | - | Dbi | -
C14OHc: production of 3-hydroxytetradecanoylcarnitine | l-carnitine + (s)-3-hydroxytetradecanoyl-coa <=> CoA + 3-hydroxy-tetradecanoyl carnitine | cytosol | - | Cpt1c or Cpt1a or Cpt1b | -
HTDCRNe: transport of 3-hydroxy-tetradecanoyl carnitine into extra cellular space | 3-hydroxy-tetradecanoyl carnitine [cytosol] => 3-hydroxy-tetradecanoyl carnitine [extracellular space] | several | - | - | -
IVCOAACBP: transport of Isovaleryl-CoA from mitochondria into cytosol | isovaleryl-coa [mitochondrion] => isovaleryl-coa [cytosol] | several | - | Dbi | -
C50CPT1: production of isovalerylcarnitine | l-carnitine + isovaleryl-coa <=> CoA + isovaleryl carnitine | cytosol | - | Cpt1c or Cpt1a or Cpt1b | -
IVCRNe: transport of isovaleryl carnitine into the extra cellular space | isovaleryl carnitine [cytosol] => isovaleryl carnitine [extracellular space] | several | - | - | -
LINOFATPtc: uptake of linoleic acid by the enterocytes | atp c10h12n5o13p3 [cytosol] + CoA [cytosol] + Linoleic Acid [extracellular space] => amp c10h12n5o7p [cytosol] + diphosphate [cytosol] + linoleic coenzyme a [cytosol] | several | - | Slc27a4 | -
MCD: Malonyl-CoA Decarboxylase cytoplasmic | H+ + malonyl coa c24h33n7o19p3s => co2 + acetyl-coa | cytosol | 4.1.1.9 | Mlycd | -
METyLATthc: transport of Methionine by y+LAT1 or y+LAT2 with co-transporter of h in small intestine and kidney | l-argininium(1+) [cytosol] + H+ [extracellular space] + l-methionine [extracellular space] => H+ [cytosol] + l-methionine [cytosol] + l-argininium(1+) [extracellular space] | several | - | (Slc3a2 and Slc7a6) or (Slc3a2 and Slc7a7) | -
OCDEAFABP1tc: Transport of octadecenoyl coA into the enterocytes | 2 octadecenoate (n-c18:1) [cytosol] <=> 2 octadecenoate (n-c18:1) [endoplasmic reticulum] | several | - | Fabp1 or Fabp2 or Fabp3 or Fabp4 or Fabp5 or Fabp6 or Fabp7 | -
OCT11EFATP: uptake of vaccenic acid by cells | atp c10h12n5o13p3 [cytosol] + CoA [cytosol] + vaccenic acid [extracellular space] => amp c10h12n5o7p [cytosol] + diphosphate [cytosol] + cis-vaccenoyl CoA [cytosol] | several | - | Slc27a1 or Slc27a2 or Slc27a3 or Slc27a4 or Slc27a5 or Slc27a6 | -
OLEICFATPtc: uptake of octadecenoate by the enterocytes | atp c10h12n5o13p3 [cytosol] + CoA [cytosol] + octadecenoate (n-c18:1) [extracellular space] => amp c10h12n5o7p [cytosol] + diphosphate [cytosol] + octadecenoyl-coa (n-c18:1coa) [cytosol] | several | - | Slc27a4 | -
PALFATPtc: uptake of Hexadecanoate by the enterocytes | atp c10h12n5o13p3 [cytosol] + CoA [cytosol] + hexadecanoate (n-c16:0) [extracellular space] => amp c10h12n5o7p [cytosol] + diphosphate [cytosol] + palmitoyl-coa (n-c16:0coa) [cytosol] | several | 6.2.1.3 | Slc27a4 | -
peplys_synthesis: peplys synthesis | l-lysinium(1+) => peptidyl-l-lysine | nucleus | - | - | -
PHEyLATthc: transport of Phenylalanine by y+LAT1 or y+LAT2 with co-transporter of h in small intestine and kidney | l-argininium(1+) [cytosol] + H+ [extracellular space] + l-phenylalanine [extracellular space] => H+ [cytosol] + l-phenylalanine [cytosol] + l-argininium(1+) [extracellular space] | several | - | (Slc3a2 and Slc7a6) or (Slc3a2 and Slc7a7) | -
PRISTCOAtcx: transport of pristanoylcoa from cytosol to peroxisomes. | atp c10h12n5o13p3 [cytosol] + h2o [cytosol] + pristanoyl-coa; 2,6,10,14-tetramethylpentadecanoyl-coa [cytosol] => H+ [cytosol] + phosphate [cytosol] + adp c10h12n5o10p2 [cytosol] + pristanoyl-coa; 2,6,10,14-tetramethylpentadecanoyl-coa [peroxisome] | several | - | Abcd3 or Abcd4 | -
RTOTAL2FATPc: uptake of Rtotal2 by enterocytes | atp c10h12n5o13p3 [cytosol] + CoA [cytosol] + r total 2 position [extracellular space] => amp c10h12n5o7p [cytosol] + diphosphate [cytosol] + rtotal2coa c [cytosol] | several | - | Slc27a4 | -
RTOTAL3FATPc: uptake of Rtotal3 by enterocytes | atp c10h12n5o13p3 [cytosol] + CoA [cytosol] + r total 3 position [extracellular space] => amp c10h12n5o7p [cytosol] + diphosphate [cytosol] + rtotal3coa c [cytosol] | several | - | Slc27a4 | -
RTOTALFATPc: uptake of Rtotal by enterocytes | atp c10h12n5o13p3 [cytosol] + CoA [cytosol] + rtotal c [extracellular space] => amp c10h12n5o7p [cytosol] + diphosphate [cytosol] + rtotalcoa c [cytosol] | several | - | Slc27a4 | -
SBCOAACOTx: thioesterification of suberyl coa for release into cytosol | h2o + suberyl-coa; octadioyl-coa => H+ + CoA + suberic acid | peroxisome | - | LOC100761464 | -
SUBEACTD: transport of suberic acid into cytosol (diffusion) | suberic acid [peroxisome] <=> suberic acid [cytosol] | several | - | - | -
SUBERICACT: activation of suberic acid for formation of suberyl carnitine | atp c10h12n5o13p3 + CoA + suberic acid => amp c10h12n5o7p + diphosphate + suberyl-coa; octadioyl-coa | cytosol | - | - | -
C8DCc: production of suberylcarnitine | suberyl-coa; octadioyl-coa + l-carnitine <=> CoA + suberyl carnitine; octanedioyl carnitine | cytosol | - | Cpt1c or Cpt1a or Cpt1b | -
SUBERCACT: transport of suberyl carnitine into cytosol | suberyl carnitine; octanedioyl carnitine [peroxisome] <=> suberyl carnitine; octanedioyl carnitine [cytosol] | several | - | Slc25a20 | -
SCP21cx: transport of phytanoylcoa from cytosol to peroxisomes. | atp c10h12n5o13p3 [cytosol] + h2o [cytosol] + phytanoyl-coa(4-) [cytosol] => H+ [cytosol] + phosphate [cytosol] + adp c10h12n5o10p2 [cytosol] + phytanoyl-coa(4-) [peroxisome] | several | - | Abcd3 | -
SEBCOACROT: production of sebacoyl carnitine | l-carnitine + sebacoyl coenzyme a <=> CoA + sebacoyl carnitine; decanedioyl carnitin | peroxisome | - | Crot | -
C10DCCACT: transport of sebacoyl carnitine into cytosol | sebacoyl carnitine; decanedioyl carnitin [peroxisome] <=> sebacoyl carnitine; decanedioyl carnitin [cytosol] | several | - | Slc25a20 | -
C10DCc: production of sebacoylcarnitine | l-carnitine + sebacoyl coenzyme a <=> CoA + sebacoyl carnitine; decanedioyl carnitin | cytosol | - | Cpt1c or Cpt1a or Cpt1b | -
SEBCOAPET: thioesterification of sebacoylcoa for release into cytosol | h2o + sebacoyl coenzyme a => H+ + CoA + sebacicacid | peroxisome | - | LOC100761464 | -
SEBACIDTD: transport of sebacic acid into cytosol (diffusion) | sebacicacid [peroxisome] <=> sebacicacid [cytosol] | several | - | - | -
SEBACACT: activation of sebacic acidd | atp c10h12n5o13p3 + CoA + sebacicacid => amp c10h12n5o7p + diphosphate + sebacoyl coenzyme a | cytosol | - | - | -
SUBERCROT: production of suberyl carnitine | l-carnitine + suberyl-coa; octadioyl-coa <=> CoA + suberyl carnitine; octanedioyl carnitine | peroxisome | - | Crot | -
SUCCCROT: production of succinyl carnitine | l-carnitine + succinyl-coa <=> CoA + succinyl carnitine | peroxisome | - | Crot | -
C4DCCACT: transport of succinyl carnitine into cytosol | succinyl carnitine [peroxisome] <=> succinyl carnitine [cytosol] | several | - | Slc25a20 | -
SUCCOAPET: thioesterification of succinyl coa for release into cytosol | h2o + succinyl-coa => H+ + CoA + succinate | peroxisome | 3.1.2.3 | LOC100773433 or LOC100761464 | -
34DHPHELAT1tc: transport of 3,4-Dihydroxy-L-phenylalanine by LAT1 in association with 4F2hc, across the apical surface of the membranes. | l-leucine [cytosol] + 3,4-dihydroxy-l-phenylalanine; L-Dopa [extracellular space] => 3,4-dihydroxy-l-phenylalanine; L-Dopa [cytosol] + l-leucine [extracellular space] | several | - | Slc7a5 and Slc3a2 | -
LEUyLAThtc: transport of Leucine by y+LAT1 or y+LAT2 with co-transporter of h in small intestine and kidney | l-argininium(1+) [cytosol] + H+ [extracellular space] + l-leucine [extracellular space] => H+ [cytosol] + l-leucine [cytosol] + l-argininium(1+) [extracellular space] | several | - | (Slc3a2 and Slc7a6) or (Slc3a2 and Slc7a7) | -
Boundary reactions, endoplasmic reticulum, leaves the system: ethanolamine phosphate c2h7no4p.
Boundary reactions, cytosol, leaves the system: 2-keto-3-deoxy-d-glycero-d-galactononic acid; phytosphingosine-1-phosphate; indole-5,6-quinone; dna 5-methylcytosine.
Boundary reactions, extracellular space, leaves the system: 3-hydroxy tetradecenoyl-7-carnitine; (glcnac)7 (man)3 (asn)1.
Boundary reactions, nucleus, leaves the system: ganglioside gm1.
Boundary reactions, lysosome, leaves the system: gd3.
Boundary reactions, extracellular space, both ways: fumarate.

Genes: Slc7a5, Slc3a2, Abcd1, Dbi, Crot, LOC100761464, Slc7a6, Slc7a7, Slc27a1, Slc27a2, Slc27a3, Slc27a4, Cpt1c, Cpt1a, Cpt1b, Slc25a20, Cpt2, Slc27a6, Acsbg2, LOC100773414, Acsbg1, Mlycd, Fabp1, Fabp2, Fabp3, Fabp4, Fabp5, Fabp6, Fabp7, Slc27a5, Abcd3, Abcd4, LOC100773433